Glycine, serine, alanine, and threonine metabolism in Enterococcus faecalis ATCC 27959
Subsystem of AGORA2 Enterococcus faecalis ATCC 27959, a genome-scale metabolic model of Enterococcus faecalis ATCC 27959, version 2.01. It holds 14 reactions and 17 genes.

1. aspartate kinase, irreversible
   L-aspartate + ATP => 4-Phospho-L-aspartate + ADP  (cytosol)
   Genes: 1158676.3.43.peg

2. aspartate-semialdehyde dehydrogenase, EC 1.2.1.11
   L-Aspartate 4-semialdehyde + NADP+ + phosphate <=> 4-Phospho-L-aspartate + H+ + NADPH  (cytosol)
   Genes: 1158676.3.830_2.peg

3. choline dehydrogenase, EC 1.1.1.-, 1.1.1.1
   Choline + NAD+ => betaine aldehyde + H+ + NADH  (cytosol)
   Genes: UOA_RS09445 or WP_002365378.1 or UOA_RS06025

4. L-Serine hydro-lyase (adding homocysteine)
   Hydrogen sulfide + L-serine => L-cysteine + H2O  (cytosol)
   Genes: UOA_RS03455

5. glycine cleavage complex, EC 2.1.2.10
   S-Aminomethyldihydrolipoylprotein + 5,6,7,8-Tetrahydrofolate => Dihydrolipolprotein + 5,10-Methylenetetrahydrofolate + Ammonium  (cytosol)
   Genes: (UOA_RS12530 and unknown gene) or (UOA_RS10145 or WP_002360141.1)

6. glycine-cleavage complex, EC 1.8.1.4
   Dihydrolipolprotein + NAD+ => H+ + Lipoylprotein + NADH  (cytosol)
   Genes: (UOA_RS12530 and unknown genes and UOA_RS12530 and unknown gene)

7. glycine hydroxymethyltransferase
   L-serine + 5,6,7,8-Tetrahydrofolate => Glycine + H2O + 5,10-Methylenetetrahydrofolate  (cytosol)
   Genes: 1158676.3.1822.peg

8. homoserine dehydrogenase (NADH), EC 1.1.1.3
   L-homoserine + NAD+ <=> L-Aspartate 4-semialdehyde + H+ + NADH  (cytosol)
   Genes: 1158676.3.1741.peg

9. homoserine dehydrogenase (NADPH), EC 1.1.1.3
   L-homoserine + NADP+ <=> L-Aspartate 4-semialdehyde + H+ + NADPH  (cytosol)
   Genes: 1158676.3.1741.peg

10. homoserine kinase, EC 2.7.1.39
   ATP + L-homoserine => ADP + H+ + O-phosphonato-L-homoserine(2-)  (cytosol)
   Genes: 1158676.3.1739_6.peg

11. Threonine Synthase, EC 4.2.3.1
   H2O + O-phosphonato-L-homoserine(2-) => phosphate + L-threonine  (cytosol)
   Genes: 1158676.3.1740.peg

12. L-Threonine Deaminase, EC 4.3.1.19
   L-threonine => 2-Oxobutanoate + Ammonium  (cytosol)
   Genes: 1158676.3.1850_1.peg

13. 3-Phospho-D-glycerateNAD+ 2-oxidoreductase, EC 1.1.1.95
   3-Phospho-D-glycerate + NAD+ <=> 3-phosphonatooxypyruvate(3-) + H+ + NADH  (cytosol)
   Genes: 1158676.3.2101.peg or 1158676.3.2419.peg

14. serine-pyruvate aminotransferase, EC 2.6.1.51
   Pyruvate + L-serine <=> L-alanine + 3-hydroxypyruvate  (cytosol)
   Genes: UOA_RS14625 and UOA_RS14625

Genes: 1158676.3.830_2.peg, 1158676.3.43.peg, UOA_RS09445, WP_002365378.1, UOA_RS06025, UOA_RS03455, UOA_RS12530, UOA_RS10145, WP_002360141.1, 1158676.3.1822.peg, 1158676.3.1741.peg, 1158676.3.1739_6.peg, 1158676.3.2101.peg, 1158676.3.2419.peg, UOA_RS14625, 1158676.3.1850_1.peg, 1158676.3.1740.peg